# Cardiolipin Biosynthesis CL(12:0/14:1(11Z)/16:0/22:1(9Z)) (PW006425)

Organism: Saccharomyces cerevisiae S288C
Source: YMDB

## Reactions of these enzymes among the pathway's metabolites
1. PA(12:0/14:1(11Z)) + Hydrogen Ion + Cytidine triphosphate => Pyrophosphate + CDP-DG(12:0/14:1(11Z)); enzyme: Phosphatidate cytidylyltransferase (CDS1), Phosphatidate cytidylyltransferase, mitochondrial (TAM41)
2. CDP-DG(12:0/14:1(11Z)) + Glycerol 3-phosphate => PGP(16:0/16:0) + Hydrogen Ion + Cytidine monophosphate; enzyme: CDP-diacylglycerol--glycerol-3-phosphate 3-phosphatidyltransferase (PGS1)
3. PGP(16:0/16:0) + water => phosphate + PG(16:0/16:0); enzyme: Phosphatidylglycerophosphatase GEP4, mitochondrial (GEP4)
4. PG(16:0/16:0) + CDP-DG(16:0/22:1(9Z)) => Cytidine monophosphate + Hydrogen Ion + CL(12:0/14:1(11Z)/16:0/22:1(9Z)); enzyme: Cardiolipin synthase (CRD1)
5. CL(12:0/14:1(11Z)/16:0/22:1(9Z)) => 1-MLCL(0:0/16:0/16:0/16:0); enzyme: Cld1p (N1P9W4)
6. 2-MLCL(16:0/16:0/16:0/0:0) => CL(12:0/14:1(11Z)/16:0/22:1(9Z)); enzyme: Taz1p (N1NWI7)

## Proteins
Probable 1-acyl-sn-glycerol-3-phosphate acyltransferase (SLC1, YDL052C, P33333); Glycerol-3-phosphate O-acyltransferase 1 (GPT1, YBL011W, P32784); Glycerol-3-phosphate O-acyltransferase 2 (GPT2, YKR067W, P36148); Lysophospholipid acyltransferase (ALE1, YOR175C, Q08548); CDP-diacylglycerol--glycerol-3-phosphate 3-phosphatidyltransferase (PGS1, YCL004W, P25578); Phosphatidate cytidylyltransferase (CDS1, YBR029C, P38221); Cardiolipin synthase (CRD1, YDL142C, Q07560); Lipase 5 (TGL5, YOR081C, Q12043); Lipase 4 (TGL4, YKR089C, P36165); Phosphatidylglycerophosphatase GEP4, mitochondrial (GEP4, YHR100C, P38812); Taz1p (N1NWI7); Cld1p (N1P9W4); Mitochondrial distribution and morphology protein 35 (MDM35, YKL053C-A, O60200); Mitochondrial distribution and morphology protein 10 (MDM10, YAL010C, P18409); Maintenance of mitochondrial morphology protein 1 (MMM1, YLL006W, P41800); Mitochondrial distribution and morphology protein 34 (MDM34, YGL219C, P53083); Phosphatidate cytidylyltransferase, mitochondrial (TAM41, YGR046W, P53230); Protein UPS1, mitochondrial (UPS1, YLR193C, Q05776); Lysophosphatidic acid:oleoyl-CoA acyltransferase 1 (LOA1, YPR139C, Q06508); Mitochondrial distribution and morphology protein 12 (MDM12, YOL009C, Q92328)

## Metabolites
Coenzyme A; Glycerol 3-phosphate; Pyrophosphate; LPA(16:0/0:0); Cytidine triphosphate; Palmityl-CoA; Dihydroxyacetone phosphate; Cytidine monophosphate; NADPH; NADP; hexadec-2-enoyl-CoA; palmitoyl-CoA; hydron; water; phosphate; PA(16:0/16:1(9Z)); CL(12:0/14:1(11Z)/16:0/22:1(9Z)); 1-MLCL(0:0/16:0/16:0/16:0); 2-MLCL(16:0/16:0/16:0/0:0); CDP-DG(12:0/14:1(11Z)); CDP-DG(16:0/22:1(9Z)); PA(12:0/14:1(11Z)); PGP(16:0/16:0); PG(16:0/16:0); Glycerone phosphate